KBase model GCF_000319575.2: Pentose phosphate pathway
Organism: Spiribacter salinus M19-40
10 reactions and 9 genes.
The model file names no subsystems; reactions are grouped by the subsystem or pathway that their identifiers have in BiGG, VMH, KEGG or MetaCyc, so a group may be only a fragment of its pathway.

1. ATP:D-ribose 5-phosphotransferase (rxn00772_c0), EC 2.7.1.15
   ATP + D-Ribose <-> ADP + H+ + ribose-5-phosphate  (cytosol)
   Genes: SPISAL_RS02155

2. D-ribose-5-phosphate aldose-ketose-isomerase (rxn00777_c0), EC 5.3.1.6
   ribose-5-phosphate <-> D-Ribulose5-phosphate  (cytosol)
   Genes: SPISAL_RS08255

3. D-Ribulose-5-phosphate 3-epimerase (rxn01116_c0), EC 5.1.3.1
   D-Ribulose5-phosphate <-> D-Xylulose5-phosphate  (cytosol)
   Genes: SPISAL_RS01735

4. Sedoheptulose-7-phosphate:D-glyceraldehyde-3-phosphate glycolaldehyde transferase (rxn01200_c0), EC 2.2.1.1
   Glyceraldehyde3-phosphate + Sedoheptulose7-phosphate <-> ribose-5-phosphate + D-Xylulose5-phosphate  (cytosol)
   Genes: SPISAL_RS01665

5. ATP:D-ribose-5-phosphate diphosphotransferase (rxn00770_c0), EC 2.7.6.1
   ATP + ribose-5-phosphate <-> AMP + H+ + PRPP  (cytosol)
   Genes: SPISAL_RS07160

6. sedoheptulose-7-phosphate:D-glyceraldehyde-3-phosphate glyceronetransferase (rxn01333_c0), EC 2.2.1.2
   Glyceraldehyde3-phosphate + Sedoheptulose7-phosphate <-> D-fructose-6-phosphate + D-Erythrose4-phosphate  (cytosol)
   Genes: SPISAL_RS03870

7. Deoxyribokinase (rxn01987_c0), EC 2.7.1.15
   ADP + H+ + deoxyribose-5-phosphate <-> ATP + Thyminose  (cytosol)
   Genes: SPISAL_RS02155

8. beta-D-Glucose-6-phosphate:NADP+ 1-oxoreductase (rxn01975_c0), EC 1.1.1.49
   NADP + beta-D-Glucose 6-phosphate <-> NADPH + H+ + 6-phospho-D-glucono-1-5-lactone  (cytosol)
   Genes: SPISAL_RS03670

9. 6-Phospho-D-glucono-1,5-lactone lactonohydrolase (rxn01476_c0), EC 3.1.1.31
   H2O + 6-phospho-D-glucono-1-5-lactone -> H+ + 6-Phospho-D-gluconate  (cytosol)
   Genes: SPISAL_RS03665

10. 6-Phospho-D-gluconate hydro-lyase(2-dehydro-3-deoxy-6-phospho-D-gluconate-forming) (rxn01477_c0), EC 4.2.1.12
   6-Phospho-D-gluconate -> H2O + 2-Keto-3-deoxy-6-phosphogluconate  (cytosol)
   Genes: SPISAL_RS03675

Genes: SPISAL_RS08255, SPISAL_RS02155, SPISAL_RS03675, SPISAL_RS01735, SPISAL_RS03665, SPISAL_RS03870, SPISAL_RS07160, SPISAL_RS01665, SPISAL_RS03670